One subsystem of AGORA2 Bacillus subtilis subsp subtilis 6051 HGW, a genome-scale metabolic model of Bacillus subtilis subsp subtilis 6051 HGW, version 2.01: 9 reactions and 6 genes.

1. 2-Inosose dehydratase, EC 4.2.1.44
   2-Inosose → D-2,3-Diketo 4-deoxy-epi-inositol + H2O  (cytosol)
   Genes: BSU6051_RS20485

2. D-2,3-Diketo 4-deoxy-epi-inositol dehydratase, EC 3.7.1
   D-2,3-Diketo 4-deoxy-epi-inositol + H2O → 2-deoxy-5-keto-D-gluconic acid + H+  (cytosol)
   Genes: BSU6051_RS20490

3. 5-deoxy-glucuronate isomerase (EC 5.3.1.-), EC 5.3.1.30
   5-Deoxy glucuronic acid ⇌ 2-deoxy-5-keto-D-gluconic acid  (cytosol)
   Genes: BSU6051_RS20500

4. 2-Deoxy-5-Keto-D-gluconate kinase, EC 2.7.1.92
   ATP + 2-deoxy-5-keto-D-gluconic acid → ADP + 6-phosphonato-5-dehydro-2-deoxy-D-gluconate(3-) + H+  (cytosol)
   Genes: BSU6051_RS20500 and BSU6051_RS20495

5. 2-Deoxy-5-keto-D-gluconate 6-phosphate aldolase, EC 4.1.2.29
   6-phosphonato-5-dehydro-2-deoxy-D-gluconate(3-) → Dihydroxyacetone phosphate + 3-oxopropanoate  (cytosol)
   Genes: BSU6051_RS20460

6. D-2,3-Dikety 4-deoxy-epi-inisitol dehydratase, EC 3.7.1.22
   D-2,3-Diketo 4-deoxy-epi-inositol + H2O → 5-Deoxy glucuronic acid + H+  (cytosol)
   Genes: BSU6051_RS20490

7. Myo-Inositol 1-Phosphatase, EC 3.1.3.25
   H2O + 1D-myo-inositol 1-phosphate(2-) → myo-inositol + phosphate  (cytosol)
   Genes: BSU6051_RS07810

8. Myo-Inositol 3-Phosphatase, EC 3.1.3.25
   H2O + 1D-myo-inositol 3-phosphate(2-) → myo-inositol + phosphate  (cytosol)
   Genes: BSU6051_RS07810

9. Myo-Inositol 4-Phosphatase, EC 3.1.3.25
   H2O + 1D-myo-inositol 4-phosphate(2-) → myo-inositol + phosphate  (cytosol)
   Genes: BSU6051_RS07810

Subsystem: Inositol phosphate metabolism